Pathway: C5-Branched dibasic acid metabolism - Leptotrichia sp. oral taxon 847
KEGG pathway lot00660
Organism: Leptotrichia sp. oral taxon 847 (Prokaryotes > Bacteria > Fusobacteriota > Leptotrichia)
Genes are placed on KEGG's reference pathway by orthology. The organism may not use every step.
Only part of this genome's gene assignments is listed here.
Class: Metabolism > Carbohydrate metabolism

Isoleucine biosynthesis, pyruvate => 2-oxobutanoate (module M00535, partly present):
1) Pyruvate => (R)-2-Methylmalate. Reaction R07399.
2) (R)-2-Methylmalate <=> 2-Methylmaleate. (R)-2-Methylmalate <=> 2-Methylmaleate + H2O (R03896, EC 4.2.1.35). Catalysed by 3-isopropylmalate/(R)-2-methylmalate dehydratase large subunit: AXF11_02110; 3-isopropylmalate/(R)-2-methylmalate dehydratase small subunit: leuD (AXF11_02100).
3) 2-Methylmaleate <=> D-erythro-3-Methylmalate. 2-Methylmaleate + H2O <=> D-erythro-3-Methylmalate (R03898, EC 4.2.1.35). Catalysed by 3-isopropylmalate/(R)-2-methylmalate dehydratase large subunit: AXF11_02110; 3-isopropylmalate/(R)-2-methylmalate dehydratase small subunit: leuD.
4) D-erythro-3-Methylmalate <=> 2-Oxobutanoate. 2-Oxobutanoate + CO2 + NADH + H+ <=> D-erythro-3-Methylmalate + NAD+ (R00994, EC 1.1.1.85). Catalysed by 3-isopropylmalate dehydrogenase: AXF11_02065.

Further reactions:
- Pyruvate => (S)-2-Acetolactate. (S)-2-Acetolactate + CO2 <=> 2 Pyruvate (R00226, EC 2.2.1.6). Catalysed by acetolactate synthase I/II/III large subunit: AXF11_02190; acetolactate synthase I/III small subunit: AXF11_02185.
